One subsystem of Brevundimonas-naejangsanensis (paromita98/RECONSTRUCTION-OF-GENOME-SCALE-METABOLIC-MODEL), a genome-scale metabolic model of Brevundimonas naejangsanensis: 38 reactions and 1 gene.

1. chitobiose N-acetylglucosaminohydrolase, EC 3.2.1.52, 3.2.1.29, 3.2.1.30
   H2O + Chitobiose => 2 N-Acetyl-D-glucosamine  (cytosol)

2. Galactosylglycerol galactohydrolase, EC 3.2.1.22
   H2O + Galactosylglycerol => Glycerol + Galactose  (cytosol)
   Genes: NZ_CP032707_1_1655530_1653596

3. 3-O-alpha-D-Galactosyl-1D-myo-inositol galactohydrolase, EC 3.2.1.22
   H2O + Galactinol => Galactose + L-Inositol  (cytosol)
   Genes: NZ_CP032707_1_1655530_1653596

4. Epimelibiose galactohydrolase, EC 3.2.1.22
   H2O + Epimelibiose => Galactose + D-Mannose  (cytosol)
   Genes: NZ_CP032707_1_1655530_1653596

5. Melibiitol galactohydrolase, EC 3.2.1.22
   H2O + Melibiitol => Sorbitol + Galactose  (cytosol)
   Genes: NZ_CP032707_1_1655530_1653596

6. beta-D-Galactosyl-1,4-beta-D-glucosylceramide N-acetylhexosaminohydrolase, EC 3.2.1.52, 3.2.1.29, 3.2.1.30
   H2O + GA2 => N-Acetyl-D-chondrosamine + LacCer  (cytosol)

7. a-galactosidase (stachyose), EC 3.2.1.22
   H2O + Stachyose => Galactose + Melitose  (cytosol)
   Genes: NZ_CP032707_1_1655530_1653596

8. Raffinose galactohydrolase, EC 3.2.1.22
   H2O + Melitose => Sucrose + Galactose  (cytosol)
   Genes: NZ_CP032707_1_1655530_1653596

9. Raffinose galactohydrolase, EC 3.2.1.22
   H2O + Melitose => Sucrose + beta D-Galactose  (cytosol)
   Genes: NZ_CP032707_1_1655530_1653596

10. Raffinose galactohydrolase, EC 3.2.1.22
   H2O + Melitose => Sucrose + alpha-D-Galactose  (cytosol)
   Genes: NZ_CP032707_1_1655530_1653596

11. alpha-galactosidase, putative / melibiase, putative / alpha-D-galactoside galactohydrolase, putative, EC 3.2.1.22
   H2O + Digalactosylceramide <=> Galactose + Cerebroside  (cytosol)
   Genes: NZ_CP032707_1_1655530_1653596

12. alpha-galactosidase, putative / melibiase, putative / alpha-D-galactoside galactohydrolase, putative, EC 3.2.1.22
   H2O + DGDG <=> Galactose + MGDG  (cytosol)
   Genes: NZ_CP032707_1_1655530_1653596

13. Trihexosylceramide N-acetylhexosaminohydrolase, EC 3.2.1.52, 3.2.1.29, 3.2.1.30
   H2O + Globoside => N-Acetyl-D-chondrosamine + Trihexosylceramide  (cytosol)

14. rxn03838, EC 3.2.1.22
   H2O + Manninotriose => Melibiose + Galactose  (cytosol)
   Genes: NZ_CP032707_1_1655530_1653596

15. melibiose galactohydrolase, EC 3.2.1.22
   H2O + Melibiose => D-Glucose + Galactose  (cytosol)
   Genes: NZ_CP032707_1_1655530_1653596

16. alpha-D-galactosidase, EC 3.2.1.22
   H2O + Melibiose => beta-D-Glucose + alpha-D-Galactose  (cytosol)
   Genes: NZ_CP032707_1_1655530_1653596

17. melibiose galactohydrolase, EC 3.2.1.22
   H2O + Melibiose => ALPHA-D-GLUCOSE + alpha-D-Galactose  (cytosol)
   Genes: NZ_CP032707_1_1655530_1653596

18. N-Acetyl-D-galactosaminyl-(N-acetylneuraminyl)-D-galactosyl-D- glucosylceramide N-acetylhexosaminohydrolase, EC 3.2.1.52, 3.2.1.29, 3.2.1.30
   H2O + GM2 => N-Acetyl-D-chondrosamine + GM3  (cytosol)

19. Digalactosylceramide galactohydrolase, EC 3.2.1.22
   H2O + Digalactosylceramide => Galactose + Cerebroside  (cytosol)
   Genes: NZ_CP032707_1_1655530_1653596

20. Digalactosyl-diacylglycerol galactohydrolase, EC 3.2.1.22
   H2O + DGDG => Galactose + MGDG  (cytosol)
   Genes: NZ_CP032707_1_1655530_1653596

21. chitobiose N-acetylglucosaminohydrolase, EC 3.2.1.52, 3.2.1.29, 3.2.1.30
   H2O + Chitobiose => 2 N-Acetyl-beta-D-glucosamine  (cytosol)

22. Galactosylglycerol galactohydrolase, EC 3.2.1.22
   H2O + Galactosylglycerol => Glycerol + beta D-Galactose  (cytosol)
   Genes: NZ_CP032707_1_1655530_1653596

23. Galactosylglycerol galactohydrolase, EC 3.2.1.22
   H2O + Galactosylglycerol => Glycerol + alpha-D-Galactose  (cytosol)
   Genes: NZ_CP032707_1_1655530_1653596

24. 1-alpha-D-Galactosyl-myo-inositol galactohydrolase, EC 3.2.1.22
   H2O + Galactinol => L-Inositol + beta D-Galactose  (cytosol)
   Genes: NZ_CP032707_1_1655530_1653596

25. 1-alpha-D-Galactosyl-myo-inositol galactohydrolase, EC 3.2.1.22
   H2O + Galactinol => L-Inositol + alpha-D-Galactose  (cytosol)
   Genes: NZ_CP032707_1_1655530_1653596

26. Epimelibiose galactohydrolase, EC 3.2.1.22
   H2O + Epimelibiose => alpha-D-Galactose + ALPHA-D-MANNOSE  (cytosol)
   Genes: NZ_CP032707_1_1655530_1653596

27. Melibiitol galactohydrolase, EC 3.2.1.22
   H2O + Melibiitol => Sorbitol + beta D-Galactose  (cytosol)
   Genes: NZ_CP032707_1_1655530_1653596

28. Melibiitol galactohydrolase, EC 3.2.1.22
   H2O + Melibiitol => Sorbitol + alpha-D-Galactose  (cytosol)
   Genes: NZ_CP032707_1_1655530_1653596

29. beta-D-Galactosyl-1,4-beta-D-glucosylceramide N-acetylhexosaminohydrolase, EC 3.2.1.52, 3.2.1.29, 3.2.1.30
   H2O + GA2 => LacCer + N-Acetyl-beta-D-galactosamine  (cytosol)

30. R03634, EC 3.2.1.22
   H2O + Stachyose => Melitose + beta D-Galactose  (cytosol)
   Genes: NZ_CP032707_1_1655530_1653596

31. R03634, EC 3.2.1.22
   H2O + Stachyose => Melitose + alpha-D-Galactose  (cytosol)
   Genes: NZ_CP032707_1_1655530_1653596

32. Digalactosylceramide galactohydrolase, EC 3.2.1.22
   H2O + Digalactosylceramide => Cerebroside + beta D-Galactose  (cytosol)
   Genes: NZ_CP032707_1_1655530_1653596

33. Digalactosylceramide galactohydrolase, EC 3.2.1.22
   H2O + Digalactosylceramide => Cerebroside + alpha-D-Galactose  (cytosol)
   Genes: NZ_CP032707_1_1655530_1653596

34. Trihexosylceramide N-acetylhexosaminohydrolase, EC 3.2.1.52, 3.2.1.29, 3.2.1.30
   H2O + Globoside => Trihexosylceramide + N-Acetyl-beta-D-galactosamine  (cytosol)

35. Digalactosyl-diacylglycerol galactohydrolase, EC 3.2.1.22
   H2O + 2,3-Di-O-acyl-1-O-(6-O-alpha-D-galactosyl-beta-D-galactosyl)-D- glycerol => MGDG + beta D-Galactose  (cytosol)
   Genes: NZ_CP032707_1_1655530_1653596

36. Digalactosyl-diacylglycerol galactohydrolase, EC 3.2.1.22
   H2O + 2,3-Di-O-acyl-1-O-(6-O-alpha-D-galactosyl-beta-D-galactosyl)-D- glycerol => MGDG + alpha-D-Galactose  (cytosol)
   Genes: NZ_CP032707_1_1655530_1653596

37. N-Acetyl-D-galactosaminyl-(N-acetylneuraminyl)-D-galactosyl-D- glucosylceramide N-acetylhexosaminohydrolase, EC 3.2.1.52, 3.2.1.29, 3.2.1.30
   H2O + GM2 => GM3 + N-Acetyl-beta-D-galactosamine  (cytosol)

38. R05549, EC 3.2.1.22
   H2O + Manninotriose => Melibiose + alpha-D-Galactose  (cytosol)
   Genes: NZ_CP032707_1_1655530_1653596

Subsystem: MUC-GLYCAN DEG